pentose phosphate pathway (partial) in an organism or community that the file does not name
Subsystem of Rectum.out.p_ctg.gfa.seq.fa.len.circular.fa.192 (ParkinsonLab/ChickenGIT_modeling), a genome-scale metabolic model of an organism or community that the file does not name. It holds 9 reactions and 1 gene.

reaction | equation | compartment | EC | gene rule | PMID
D-Fructose 6-phosphate:D-glyceraldehyde-3-phosphate glycolaldehyde transferase | D-fructose-6-phosphate + Glyceraldehyde3-phosphate <=> D-Xylulose5-phosphate + D-Erythrose4-phosphate | cytosol | 2.2.1.1 | Rectum_out_p_ctg_gfa_seq_fa_len_circular_679900_677963 | -
Sedoheptulose-7-phosphate:D-glyceraldehyde-3-phosphate glycolaldehyde transferase | Glyceraldehyde3-phosphate + Sedoheptulose7-phosphate <=> ribose-5-phosphate + D-Xylulose5-phosphate | cytosol | 2.2.1.1 | Rectum_out_p_ctg_gfa_seq_fa_len_circular_679900_677963 | -
sedoheptulose-7-phosphate:D-glyceraldehyde-3-phosphate glycolaldehydetransferase | ribose-5-phosphate + Aminofructose 6-phosphate <=> Sedoheptulose7-phosphate + Iminoerythrose 4-phosphate | cytosol | 2.2.1.1 | Rectum_out_p_ctg_gfa_seq_fa_len_circular_679900_677963 | -
D-Sedoheptulose-7-phosphate:thiamin diphosphate glycolaldehydetransferase | Sedoheptulose7-phosphate + TPP <=> ribose-5-phosphate + 2-(1,2-Dihydroxyethyl)-TPP | cytosol | 2.2.1.1 | Rectum_out_p_ctg_gfa_seq_fa_len_circular_679900_677963 | -
D-xylulose-5-phosphate:thiamin diphosphate glycolaldehydetransferase | D-Xylulose5-phosphate + TPP <=> Glyceraldehyde3-phosphate + 2-(1,2-Dihydroxyethyl)-TPP | cytosol | 2.2.1.1 | Rectum_out_p_ctg_gfa_seq_fa_len_circular_679900_677963 | -
Sedoheptulose-7-phosphate:D-glyceraldehyde-3-phosphate glycolaldehyde transferase | Glyceraldehyde3-phosphate + Sedoheptulose7-phosphate <=> D-Xylulose5-phosphate + alpha-D-Ribose 5-phosphate | cytosol | 2.2.1.1 | Rectum_out_p_ctg_gfa_seq_fa_len_circular_679900_677963 | -
beta-D-Fructose 6-phosphate:D-glyceraldehyde-3-phosphate glycolaldehyde transferase | Glyceraldehyde3-phosphate + 6-O-phosphonato-beta-D-fructofuranose <=> D-Xylulose5-phosphate + D-Erythrose4-phosphate | cytosol | 2.2.1.1 | Rectum_out_p_ctg_gfa_seq_fa_len_circular_679900_677963 | -
sedoheptulose-7-phosphate:D-glyceraldehyde-3-phosphate glycolaldehydetransferase | Aminofructose 6-phosphate + alpha-D-Ribose 5-phosphate <=> Sedoheptulose7-phosphate + Iminoerythrose 4-phosphate | cytosol | 2.2.1.1 | Rectum_out_p_ctg_gfa_seq_fa_len_circular_679900_677963 | -
D-Sedoheptulose-7-phosphate:thiamin diphosphate glycolaldehydetransferase | Sedoheptulose7-phosphate + TPP <=> 2-(1,2-Dihydroxyethyl)-TPP + alpha-D-Ribose 5-phosphate | cytosol | 2.2.1.1 | Rectum_out_p_ctg_gfa_seq_fa_len_circular_679900_677963 | -